A KEGG organism pathway
Organism: Lactobacillus acidophilus FSI4 (Prokaryotes > Bacteria > Bacilli > Lactobacillus)
Genes are placed on KEGG's reference pathway by orthology. The organism may not use every step.

[Reactions]
2-Hydroxymuconate <=> gamma-Oxalocrotonate (R03966, EC 5.3.2.6). Catalysed by 4-oxalocrotonate tautomerase: xlyH (SD55_1331).
Acetaldehyde => Acetyl-CoA. Acetaldehyde + CoA + NAD+ <=> Acetyl-CoA + NADH + H+ (R00228, EC 1.2.1.10). Catalysed by acetaldehyde dehydrogenase / alcohol dehydrogenase: adhE (SD55_0488).
2-Hydroxy-5-methyl-cis,cis-muconate <=> 2-Oxo-5-methyl-cis-muconate (R05389, EC 5.3.2.6). Catalysed by 4-oxalocrotonate tautomerase: xlyH.
2-Carboxy-2,5-dihydro-5-oxofuran-2-acetate => 2-Oxo-2,3-dihydrofuran-5-acetate. 2-Carboxy-2,5-dihydro-5-oxofuran-2-acetate <=> 2-Oxo-2,3-dihydrofuran-5-acetate + CO2 (R03470, EC 4.1.1.44). Catalysed by 4-carboxymuconolactone decarboxylase: SD55_0491.
1-Hydroxymethylnaphthalene => 1-Naphthaldehyde. 1-Hydroxymethylnaphthalene + NAD+ <=> 1-Naphthaldehyde + NADH + H+ (R06917, EC 1.1.1.1). Catalysed by acetaldehyde dehydrogenase / alcohol dehydrogenase: adhE.
(2-Naphthyl)methanol => 2-Naphthaldehyde. (2-Naphthyl)methanol + NAD+ <=> 2-Naphthaldehyde + NADH + H+ (R06927, EC 1.1.1.1). Catalysed by acetaldehyde dehydrogenase / alcohol dehydrogenase: adhE.

The pathway described above: Degradation of aromatic compounds - Lactobacillus acidophilus FSI4
KEGG pathway laf01220
Class: Pathway map
